One subsystem of Path2Models BMID000000142396, a genome-scale metabolic model of Mycobacterium tuberculosis UT205: 10 reactions and 7 genes.
The model assigns no subsystems; reactions are grouped by the KEGG pathway of their KEGG reaction, so a group may be only a fragment of its pathway. Arrows are two-way because the pipeline did not curate directions.

1. ATP:FMN adenylyltransferase, EC 2.7.7.2
   H(+) + ATP + flavin mononucleotide ⇌ diphosphate(3-) + FAD  (intracellular)
   Genes: UDA_2786c

2. GTP 7,8-8,9-dihydrolase (diphosphate-forming), EC 3.5.4.25
   3 H2O + GTP ⇌ 2 H(+) + diphosphate(3-) + formate + 2,5-diamino-4-hydroxy-6-(5-phosphonatoribosylamino)pyrimidine(3-)  (intracellular)
   Genes: UDA_1415 or UDA_1940

3. 2,5-Diamino-6-hydroxy-4-(5-phosphoribosylamino)-pyrimidine 2-aminohydrolase, EC 3.5.4.26
   H(+) + H2O + 2,5-diamino-4-hydroxy-6-(5-phosphonatoribosylamino)pyrimidine(3-) ⇌ NH4(+) + 5-amino-6-(5-phospho-D-ribosylamino)uracil  (intracellular)
   Genes: UDA_1409

4. 5-amino-6-(5-phosphoribitylamino)uracil:NADP+ 1'-oxidoreductase, EC 1.1.1.193
   H(+) + 5-amino-6-(5-phospho-D-ribosylamino)uracil + NADPH ⇌ 5-amino-6-(5-phospho-D-ribitylamino)uracil + NADP(+)  (intracellular)
   Genes: UDA_1409

5. D-ribulose 5-phosphate formate-lyase (L-3,4-dihydroxybutan-2-one 4-phosphate-forming), EC 4.1.99.12
   H(+) + 1-deoxy-L-glycero-tetrulose 4-phosphate + formate ⇌ D-ribulose 5-phosphate(2-)  (intracellular)
   Genes: UDA_1415 or UDA_1940

6. ATP:riboflavin 5'-phosphotransferase, EC 2.7.1.26
   H(+) + flavin mononucleotide + ADP ⇌ riboflavin + ATP  (intracellular)
   Genes: UDA_2786c

7. 6,7-Dimethyl-8-(1-D-ribityl)lumazine:6,7-dimethyl-8-(1-D-ribityl)lumazine 2,3-butanediyltransferase, EC 2.5.1.9
   H(+) + riboflavin + 5-amino-6-(D-ribitylamino)uracil ⇌ H(+) + 2 6,7-dimethyl-8-(1-D-ribityl)lumazine  (intracellular)
   Genes: UDA_1412

8. 5-amino-6-(D-ribitylamino)uracil butanedionetransferase, EC 2.5.1.78, 2.5.1.9
   H(+) + 6,7-dimethyl-8-(1-D-ribityl)lumazine + 2 H2O + phosphate ⇌ H(+) + 1-deoxy-L-glycero-tetrulose 4-phosphate + 5-amino-6-(D-ribitylamino)uracil  (intracellular)
   Genes: UDA_1416

9. CTP:riboflavin 5'-phosphotransferase, EC 2.7.1.161
   H(+) + CDP + flavin mononucleotide ⇌ riboflavin + CTP(3-)  (intracellular)
   Genes: UDA_2786c

10. R09083, EC 1.14.99.40
   5,6-dimethylbenzimidazole + H2O + D-erythrose 4-phosphate(2-) ⇌ FMNH2 + dioxygen  (intracellular)
   Genes: UDA_0306

Genes: UDA_1415, UDA_1940, UDA_2786c, UDA_1409, UDA_1416, UDA_1412, UDA_0306

Subsystem: Riboflavin metabolism